169435.0 (lanl/friendlyNets): One carbon pool by folate
Organism: Anaerotruncus colihominis
9 reactions and 7 genes.
The model file names no subsystems; reactions are grouped by the subsystem or pathway that their identifiers have in BiGG, VMH, KEGG or MetaCyc, so a group may be only a fragment of its pathway.

reaction | equation | compartment | EC | gene rule | PMID
rxn00910_c0: 5-methyltetrahydrofolate:NADP+ oxidoreductase | 5-Methyltetrahydrofolate + NADP <=> 5-10-Methylenetetrahydrofolate + NADPH + H+ | cytosol | 1.5.1.20 | NQ528_RS12650 | -
rxn00907_c0: 5,10-methylenetetrahydrofolate:NADP+ oxidoreductase | NADP + 5-10-Methylenetetrahydrofolate <=> 5-10-Methenyltetrahydrofolate + NADPH | cytosol | 1.5.1.5 | folD | -
rxn01211_c0: 5,10-Methenyltetrahydrofolate 5-hydrolase(decyclizing) | H2O + 5-10-Methenyltetrahydrofolate <=> H+ + 10-Formyltetrahydrofolate | cytosol | 3.5.4.9 | folD | -
rxn03005_c0: rxn03005 | N-Formyl-GAR + 2 H+ + Tetrahydrofolate <=> GAR + H2O + 5-10-Methenyltetrahydrofolate | cytosol | 2.1.2.2 | purN | -
rxn01652_c0: S-Aminomethyldihydrolipoylprotein:(6S)-tetrahydrofolate aminomethyltransferase (ammonia-forming) | H2O + 5-10-Methenyltetrahydrofolate <=> H+ + 5-Formyltetrahydrofolate | cytosol | 2.1.2.10 | glyA | -
rxn01653_c0: 5-Formyltetrahydrofolate cyclo-ligase (ADP-forming) | 5-Formyltetrahydrofolate + ATP => ADP + Phosphate + 5-10-Methenyltetrahydrofolate | cytosol | 6.3.3.2 | NQ528_RS13030 | -
rxn00690_c0: Formate:tetrahydrofolate ligase (ADP-forming) | Formate + ATP + Tetrahydrofolate => ADP + Phosphate + 10-Formyltetrahydrofolate | cytosol | 6.3.4.3 | NQ528_RS15910 | -
rxn00686_c0: 5,6,7,8-Tetrahydrofolate:NADP+ oxidoreductase | NADP + Tetrahydrofolate <=> NADPH + H+ + Dihydrofolate | cytosol | 1.5.1.3 | NQ528_RS00970 | -
rxn01602_c0: Dihydrofolate:NADP+ oxidoreductase | Dihydrofolate + NADP <=> Folate + NADPH + H+ | cytosol | 1.5.1.3 | NQ528_RS00970 | -